pyruvate metabolism in Arabidopsis thaliana
Subsystem of Arnold2014_fum2_Cntl_Loopless_Cyclic (HAHerrmann/FluxSamplingCol0Fum2), a genome-scale metabolic model of Arabidopsis thaliana. It holds 19 reactions and 24 genes.

- Oxaloacetate + NADPH => Malate + NADP+ in the cytosol. Mal dehydrogenase (EC 1.1.1.82), encoded by AT5G58330.
- NADP+ + Malate + H+, proton => Pyruvate + CO2, carbon dioxide + NADPH in the cytosol. Mal dehydrogenase (EC 1.1.1.40), encoded by 4*(NADP-ME1 or NADP-ME2 or NADP-ME3). Closed in the default model.
- H+, proton + NADPH + Oxaloacetate => NADP+ + Malate in the mitochondrion. Mal dehydrogenase (EC 1.1.1.82), encoded by AT5G58330. Closed in the default model.
- Isocitrate + NADP+ => CO2, carbon dioxide + alpha-Ketoglutarate, 2-Oxoglutarate + NADPH in the mitochondrion. iCit dehydrogenase (EC 1.1.1.42), encoded by AT5G14590.
- Pyruvate + ATP + Orthophosphate => Phosphoenolpyruvate + 2 H+, proton + Diphosphate, Pyrophosphate + Adenosine 5-phosphate in the chloroplast. Pyr phosphate dikinase (EC 2.7.9.1), encoded by PPDK. Closed in the default model.
- Malate + NAD+ <=> Oxaloacetate + H+, proton + NADH in the chloroplast. Mal dehydrogenase (EC 1.1.1.37), encoded by mMDH1 or MDH or PMDH1 or c-NAD-MDH1 or PMDH2.
- NADPH + H+, proton + Oxaloacetate => Malate + NADP+ in the chloroplast. Mal dehydrogenase (EC 1.1.1.82), encoded by AT5G58330. Closed in the default model.
- Malate + NADP+ => Pyruvate + CO2, carbon dioxide + NADPH in the chloroplast. Mal dehydrogenase (EC 1.1.1.40), encoded by 4*(NADP-ME2 or NADP-ME3 or NADP-ME4).
- Oxaloacetate + H2O, water + Acetyl-Coenzyme A => H+, proton + CoA + Citrate in the chloroplast. Cit synthase (EC 2.3.3.1), encoded by ATCS. Closed in the default model.
- Citrate => H2O, water + cis-Aconitate in the chloroplast. Aconitase dehydration (EC 4.2.1.3), encoded by ACO3 or ACO2. Closed in the default model.
- cis-Aconitate + H2O, water => Isocitrate in the chloroplast. Aconitase hydration (EC 4.2.1.3), encoded by ACO3 or ACO2. Closed in the default model.
- NADP+ + Isocitrate => NADPH + alpha-Ketoglutarate, 2-Oxoglutarate + CO2, carbon dioxide in the chloroplast. iCit dehydrogenase (EC 1.1.1.42), encoded by cICDH or AT5G14590 or ICDH. Closed in the default model.
- Acetyl-Coenzyme A + Oxaloacetate + H2O, water => CoA + H+, proton + Citrate in the cytosol. Cit synthase (EC 2.3.3.1), encoded by CSY2 or CSY3. Closed in the default model.
- Citrate => H2O, water + cis-Aconitate in the cytosol. Aconitase dehydration (EC 4.2.1.3), encoded by ACO1 or ACO3 or ACO2. Closed in the default model.
- cis-Aconitate + H2O, water => Isocitrate in the cytosol. Aconitase hydration (EC 4.2.1.3), encoded by ACO1 or ACO3 or ACO2.
- Isocitrate + H+, proton + NAD+ => NADH + CO2, carbon dioxide + alpha-Ketoglutarate, 2-Oxoglutarate in the cytosol. iCit dehydrogenase (EC 1.1.1.41), encoded by IDH-IV. Closed in the default model.
- NADP+ + Isocitrate + H+, proton => CO2, carbon dioxide + NADPH + alpha-Ketoglutarate, 2-Oxoglutarate in the cytosol. iCit dehydrogenase (EC 1.1.1.42), encoded by cICDH. Closed in the default model.
- Isocitrate => Glyoxylate + Succinate in the cytosol. iCit lyase (EC 4.1.3.1), encoded by ICL.
- Glyoxylate + H2O, water + Acetyl-Coenzyme A => Malate + H+, proton + CoA in the cytosol. Mal synthase (EC 2.3.3.9), encoded by MLS.